One subsystem of Path2Models BMID000000142383, a genome-scale metabolic model of Halanaerobium praevalens (strain ATCC 33744 / DSM 2228 / GSL): 5 reactions and 5 genes.
The model assigns no subsystems; reactions are grouped by the KEGG pathway of their KEGG reaction, so a group may be only a fragment of its pathway. Arrows are two-way because the pipeline did not curate directions.

- CO(2) + D-ribulose 5-phosphate(2-) + NADPH <-> 6-phosphonatooxy-D-gluconate + NADP(+) in the intracellular. 6-phospho-D-gluconate:NADP+ 2-oxidoreductase (decarboxylating) (EC 1.1.1.-, 1.1.1.44), encoded by Hprae_0523. KEGG R01528.
- H(+) + 6-O-phosphono-D-glucono-1,5-lactone + NADPH <-> NADP(+) + beta-D-glucose 6-phosphate(2-) in the intracellular. D-glucose-6-phosphate:NADP+ 1-oxidoreductase (EC 1.1.1.49), encoded by Hprae_0525. KEGG R00835, R02736.
- hydrogen peroxide + 2 glutathione <-> glutathione disulfide(2-) + 2 H2O in the intracellular. glutathione:hydrogen-peroxide oxidoreductase (EC 1.11.1.9), encoded by Hprae_1787. KEGG R00274.
- H2O + L-cysteinylglycine <-> glycine + L-cysteine zwitterion in the intracellular. L-cysteinylglycine dipeptidase (EC 3.4.11.1, 3.4.11.2, 3.4.11.23, 3.4.13.-, 3.4.13.18, 3.4.13.3), encoded by Hprae_0357 or Hprae_1361. KEGG R00899.
- H2O + R-S-Cysteinylglycine <-> S-alkyl-L-cysteine + glycine in the intracellular. R04951 (EC 3.4.11.1, 3.4.11.2, 3.4.11.23, 3.4.13.-), encoded by Hprae_0357 or Hprae_1361. KEGG R04951.

Genes: Hprae_0523, Hprae_0525, Hprae_1787, Hprae_0357, Hprae_1361

Subsystem: Glutathione metabolism